AGORA2 Salmonella enterica subsp enterica serovar Enteritidis str CDC 2010K 0899: Glycerophospholipid metabolism (part 2 of 2)
Organism: Salmonella enterica subsp enterica serovar Enteritidis str CDC 2010K 0899
189 reactions and 26 genes.

reaction | equation | compartment | EC | gene rule | PMID
anteisoheptadecanoyl-CDPdiacylglycerolsn-glycerol-3-phosphate 3-phosphatidyltransferase | CDP-1,2-dianteisoheptadecanoylglycerol (14-methyl-hexadecanoyl, anteiso-C17) + Glycerol 3-phosphate → CMP + H+ + Phosphatidylglycerophosphate (14-methyl-hexadecanoyl, anteiso-C17) | cytosol | 2.7.8.5 | SEEE0899_RS44625 | -
anteisoheptadecanoyl-Phosphatidylglycerophosphate phosphohydrolase | H2O + Phosphatidylglycerophosphate (14-methyl-hexadecanoyl, anteiso-C17) → Phosphatidylglycerol (14-methyl-hexadecanoyl, anteiso-C17) + phosphate | cytosol | 3.1.3.27 | SEEE0899_RS30920 or SEEE0899_RS37400 | -
anteisoheptadecanoyl-CDPdiacylglycerol-serine O-phosphatidyltransferase | CDP-1,2-dianteisoheptadecanoylglycerol (14-methyl-hexadecanoyl, anteiso-C17) + L-serine → CMP + H+ + Phosphatidylserine (14-methyl-hexadecanoyl, anteiso-C17) | cytosol | 2.7.8.8 | SEEE0899_RS43110 | -
anteisoheptadecanoyl-phosphatidylserine decarboxylase | H+ + Phosphatidylserine (14-methyl-hexadecanoyl, anteiso-C17) → CO2 + Phosphatidylethanolamine (14-methyl-hexadecanoyl, anteiso-C17) | cytosol | 4.1.1.65 | SEEE0899_RS28690 | -
isotetradecanoyl-glycerol-3-phosphate O-acyltransferase | Glycerol 3-phosphate + H+ + fa1coa,Iso-C14:0 CoA Isotetradecanoyl-CoA → 1-isotetradecanoyl-sn-glycerol 3-phosphate (12-methyl-tridecanoyl, iso-C14) + CoA | cytosol | 2.3.1.15 | SEEE0899_RS29220 or (SEEE0899_RS34730 and SEEE0899_RS42275) | -
isotetradecanoyl-1-acylglycerol-3-phosphate O-acyltransferase | 1-isotetradecanoyl-sn-glycerol 3-phosphate (12-methyl-tridecanoyl, iso-C14) + fa1coa,Iso-C14:0 CoA Isotetradecanoyl-CoA → CoA + H+ + 1,2-diisotetradecanoyl-sn-glycerol 3-phosphate (12-methyl-tridecanoyl, iso-C14) | cytosol | 2.3.1.51 | SEEE0899_RS42110 | -
isotetradecanoyl-phosphatidate cytidylyltransferase | CTP + H+ + 1,2-diisotetradecanoyl-sn-glycerol 3-phosphate (12-methyl-tridecanoyl, iso-C14) → CDP-1,2-diisotetradecanoylglycerol (12-methyl-tridecanoyl, iso-C14) + Diphosphate | cytosol | 2.7.7.41 | SEEE0899_RS27205 | -
isotetradecanoyl-CDPdiacylglycerolsn-glycerol-3-phosphate 3-phosphatidyltransferase | CDP-1,2-diisotetradecanoylglycerol (12-methyl-tridecanoyl, iso-C14) + Glycerol 3-phosphate → CMP + H+ + Phosphatidylglycerophosphate (12-methyltridecanoyl, iso-C14) | cytosol | 2.7.8.5 | SEEE0899_RS44625 | -
isotetradecanoyl-Phosphatidylglycerophosphate phosphohydrolase | H2O + Phosphatidylglycerophosphate (12-methyltridecanoyl, iso-C14) → Phosphatidylglycerol (12-methyltridecanoyl, iso-C14) + phosphate | cytosol | 3.1.3.27 | SEEE0899_RS30920 or SEEE0899_RS37400 | -
isotetradecanoyl-CDPdiacylglycerol-serine O-phosphatidyltransferase | CDP-1,2-diisotetradecanoylglycerol (12-methyl-tridecanoyl, iso-C14) + L-serine → CMP + H+ + Phosphatidylserine (12-methyl-tridecanoyl, iso-C14) | cytosol | 2.7.8.8 | SEEE0899_RS43110 | -
isotetradecanoyl-phosphatidylserine decarboxylase | H+ + Phosphatidylserine (12-methyl-tridecanoyl, iso-C14) → CO2 + Phosphatidylethanolamine (12-methyl-tridecanoyl, iso-C14) | cytosol | 4.1.1.65 | SEEE0899_RS28690 | -
isopentadecanoyl-glycerol-3-phosphate O-acyltransferase | Glycerol 3-phosphate + H+ + fa3coa,Iso-C15:0 CoA Isopentadecanoyl-CoA → 1-isopentadecanoyl-sn-glycerol 3-phosphate (13-methyl-tetradecanoyl, iso-C15) + CoA | cytosol | 2.3.1.15 | SEEE0899_RS29220 or (SEEE0899_RS42275 and SEEE0899_RS34730) | -
isopentadecanoyl-1-acylglycerol-3-phosphate O-acyltransferase | 1-isopentadecanoyl-sn-glycerol 3-phosphate (13-methyl-tetradecanoyl, iso-C15) + fa3coa,Iso-C15:0 CoA Isopentadecanoyl-CoA → CoA + H+ + 1,2-diisopentadecanoyl-sn-glycerol 3-phosphate (13-methyl-tetradecanoyl, iso-C15) | cytosol | 2.3.1.51 | SEEE0899_RS42110 | -
isopentadecanoyl-phosphatidate cytidylyltransferase | CTP + H+ + 1,2-diisopentadecanoyl-sn-glycerol 3-phosphate (13-methyl-tetradecanoyl, iso-C15) → CDP-1,2-diisopentadecanoylglycerol (13-methyl-tetradecanoyl, iso-C15) + Diphosphate | cytosol | 2.7.7.41 | SEEE0899_RS27205 | -
isopentadecanoyl-CDPdiacylglycerolsn-glycerol-3-phosphate 3-phosphatidyltransferase | CDP-1,2-diisopentadecanoylglycerol (13-methyl-tetradecanoyl, iso-C15) + Glycerol 3-phosphate → CMP + H+ + Phosphatidylglycerophosphate (13-methyltetradecanoyl, iso-C15) | cytosol | 2.7.8.5 | SEEE0899_RS44625 | -
isopentadecanoyl-Phosphatidylglycerophosphate phosphohydrolase | H2O + Phosphatidylglycerophosphate (13-methyltetradecanoyl, iso-C15) → Phosphatidylglycerol (13-methyltetradecanoyl, iso-C15) + phosphate | cytosol | 3.1.3.27 | SEEE0899_RS30920 or SEEE0899_RS37400 | -
isopentadecanoyl-CDPdiacylglycerol-serine O-phosphatidyltransferase | CDP-1,2-diisopentadecanoylglycerol (13-methyl-tetradecanoyl, iso-C15) + L-serine → CMP + H+ + Phosphatidylserine (13-methyl-tetradecanoyl, iso-C15) | cytosol | 2.7.8.8 | SEEE0899_RS43110 | -
isopentadecanoyl-phosphatidylserine decarboxylase | H+ + Phosphatidylserine (13-methyl-tetradecanoyl, iso-C15) → CO2 + Phosphatidylethanolamine (13-methyl-tetradecanoyl, iso-C15) | cytosol | 4.1.1.65 | SEEE0899_RS28690 | -
isohexadecanoyl-glycerol-3-phosphate O-acyltransferase | Glycerol 3-phosphate + H+ + fa6coa,Iso-C16:0 CoA Isohexadecanoyl-CoA → 1-isohexadecanoyl-sn-glycerol 3-phosphate (14-methyl-pentadecanoyl, iso-C16) + CoA | cytosol | 2.3.1.15 | SEEE0899_RS29220 or (SEEE0899_RS42275 and SEEE0899_RS34730) | -
isohexadecanoyl-1-acylglycerol-3-phosphate O-acyltransferase | 1-isohexadecanoyl-sn-glycerol 3-phosphate (14-methyl-pentadecanoyl, iso-C16) + fa6coa,Iso-C16:0 CoA Isohexadecanoyl-CoA → CoA + H+ + 1,2-diisohexadecanoyl-sn-glycerol 3-phosphate (14-methyl-pentadecanoyl, iso-C16) | cytosol | 2.3.1.51 | SEEE0899_RS42110 | -
isohexadecanoyl-phosphatidate cytidylyltransferase | CTP + H+ + 1,2-diisohexadecanoyl-sn-glycerol 3-phosphate (14-methyl-pentadecanoyl, iso-C16) → CDP-1,2-diisohexadecanoylglycerol (14-methyl-pentadecanoyl, iso-C16) + Diphosphate | cytosol | 2.7.7.41 | SEEE0899_RS27205 | -
isohexadecanoyl-CDPdiacylglycerolsn-glycerol-3-phosphate 3-phosphatidyltransferase | CDP-1,2-diisohexadecanoylglycerol (14-methyl-pentadecanoyl, iso-C16) + Glycerol 3-phosphate → CMP + H+ + Phosphatidylglycerophosphate (14-methylpentadecanoyl, iso-C16) | cytosol | 2.7.8.5 | SEEE0899_RS44625 | -
isohexadecanoyl-Phosphatidylglycerophosphate phosphohydrolase | H2O + Phosphatidylglycerophosphate (14-methylpentadecanoyl, iso-C16) → Phosphatidylglycerol (14-methylpentadecanoyl, iso-C16) + phosphate | cytosol | 3.1.3.27 | SEEE0899_RS30920 or SEEE0899_RS37400 | -
isohexadecanoyl-CDPdiacylglycerol-serine O-phosphatidyltransferase | CDP-1,2-diisohexadecanoylglycerol (14-methyl-pentadecanoyl, iso-C16) + L-serine → CMP + H+ + Phosphatidylserine (14-methyl-pentadecanoyl, iso-C16) | cytosol | 2.7.8.8 | SEEE0899_RS43110 | -
isohexadecanoyl-phosphatidylserine decarboxylase | H+ + Phosphatidylserine (14-methyl-pentadecanoyl, iso-C16) → CO2 + Phosphatidylethanolamine (14-methyl-pentadecanoyl, iso-C16) | cytosol | 4.1.1.65 | SEEE0899_RS28690 | -
isoheptadecanoyl-glycerol-3-phosphate O-acyltransferase | Glycerol 3-phosphate + fa11coa, Iso-C17:0 CoA Isoheptadecanoyl-CoA → 1-isoheptadecanoyl-sn-glycerol 3-phosphate (15-methyl-hexadecanoyl, iso-C17) + CoA | cytosol | 2.3.1.15 | SEEE0899_RS29220 or (SEEE0899_RS34730 and SEEE0899_RS42275) | -
isoheptadecanoyl-1-acylglycerol-3-phosphate O-acyltransferase | 1-isoheptadecanoyl-sn-glycerol 3-phosphate (15-methyl-hexadecanoyl, iso-C17) + fa11coa, Iso-C17:0 CoA Isoheptadecanoyl-CoA → CoA + 1,2-diisoheptadecanoyl-sn-glycerol 3-phosphate (15-methyl-hexadecanoyl, iso-C17) | cytosol | 2.3.1.51 | SEEE0899_RS42110 | -
isoheptadecanoyl-phosphatidate cytidylyltransferase | CTP + H+ + 1,2-diisoheptadecanoyl-sn-glycerol 3-phosphate (15-methyl-hexadecanoyl, iso-C17) → CDP-1,2-diisoheptadecanoylglycerol (15-methyl-hexadecanoyl, iso-C17) + Diphosphate | cytosol | 2.7.7.41 | SEEE0899_RS27205 | -
isoheptadecanoyl-CDPdiacylglycerolsn-glycerol-3-phosphate 3-phosphatidyltransferase | CDP-1,2-diisoheptadecanoylglycerol (15-methyl-hexadecanoyl, iso-C17) + Glycerol 3-phosphate → CMP + H+ + Phosphatidylglycerophosphate (15-methyl-hexadecanoyl, iso-C17) | cytosol | 2.7.8.5 | SEEE0899_RS44625 | -
isoheptadecanoyl-Phosphatidylglycerophosphate phosphohydrolase | H2O + Phosphatidylglycerophosphate (15-methyl-hexadecanoyl, iso-C17) → Phosphatidylglycerol (15-methyl-hexadecanoyl, iso-C17) + phosphate | cytosol | 3.1.3.27 | SEEE0899_RS30920 or SEEE0899_RS37400 | -
isoheptadecanoyl-CDPdiacylglycerol-serine O-phosphatidyltransferase | CDP-1,2-diisoheptadecanoylglycerol (15-methyl-hexadecanoyl, iso-C17) + L-serine → CMP + H+ + Phosphatidylserine (15-methyl-hexadecanoyl, iso-C17) | cytosol | 2.7.8.8 | SEEE0899_RS43110 | -
isoheptadecanoyl-phosphatidylserine decarboxylase | H+ + Phosphatidylserine (15-methyl-hexadecanoyl, iso-C17) → CO2 + Phosphatidylethanolamine (15-methyl-hexadecanoyl, iso-C17) | cytosol | 4.1.1.65 | SEEE0899_RS28690 | -
Glycerol-3-Phosphate Dehydrogenase (NAD) | Glycerol 3-phosphate + NAD+ ⇌ Dihydroxyacetone phosphate + H+ + NADH | cytosol | 1.1.1.94 | SEEE0899_RS40290 | -
glycerol-3-phosphate dehydrogenase (NADP) | Glycerol 3-phosphate + NADP+ → Dihydroxyacetone phosphate + H+ + NADPH | cytosol | 1.1.1.94 | SEEE0899_RS40290 | -
glycerol-3-phosphate dehydrogenase (ubiquinone-8) | Glycerol 3-phosphate + Ubiquinone-8 → Dihydroxyacetone phosphate + Ubiquinol-8 | cytosol | 1.1.99.5 | SEEE0899_RS38750 or (SEEE0899_RS38185 and SEEE0899_RS38190) | -
glycerol-3-phosphate dehydrogenase (menaquinone-8) | Glycerol 3-phosphate + Menaquinone 8 → Dihydroxyacetone phosphate + Menaquinol 8 | cytosol | 1.1.99.5 | SEEE0899_RS38750 or (SEEE0899_RS38190 and SEEE0899_RS38185) | -
glycerol-3-phosphate dehydrogenase (demethylmenaquinone-8) | 2-Demethylmenaquinone 8 + Glycerol 3-phosphate → 2-Demethylmenaquinol 8 + Dihydroxyacetone phosphate | cytosol | 1.1.99.5 | SEEE0899_RS38750 or (SEEE0899_RS38190 and SEEE0899_RS38185) | -
glycerol 3 phosphate dehydrogenase FAD irreversible | FAD + Glycerol 3-phosphate → Dihydroxyacetone phosphate + FADH2 | cytosol | - | SEEE0899_RS38185 or SEEE0899_RS38750 or SEEE0899_RS38190 | -
Phosphatidylserine syntase (n-C14:0) | CDP-1,2-ditetradecanoylglycerol + L-serine → CMP + H+ + phosphatidylserine (ditetradecanoyl, n-C14:0) | cytosol | 2.7.8.8 | SEEE0899_RS43110 | -
Phosphatidylserine decarboxylase (n-C14:0) | H+ + phosphatidylserine (ditetradecanoyl, n-C14:0) → CO2 + phosphatidylethanolamine (ditetradecanoyl, n-C14:0) | cytosol | 4.1.1.65 | SEEE0899_RS28690 | -
6-carboxyhexanoate-CoA ligase | ATP + CoA + Pimelate → AMP + Pimeloyl-CoA + Diphosphate | cytosol | 6.2.1.14 | - | -
diacylglycerol kinase (n-C12:0) | 1,2-Diacyl-sn-glycerol (didodecanoyl, n-C12:0) + ATP → ADP + H+ + 1,2-didodecanoyl-sn-glycerol 3-phosphate | cytosol | 2.7.1.107 | SEEE0899_RS29215 | -
diacylglycerol kinase (n-C14:0) | 1,2-Diacyl-sn-glycerol (ditetradecanoyl, n-C14:0) + ATP → ADP + H+ + 1,2-ditetradecanoyl-sn-glycerol 3-phosphate | cytosol | 2.7.1.107 | SEEE0899_RS29215 | -
diacylglycerol kinase (n-C14:1) | 1,2-Diacyl-sn-glycerol (ditetradec-7-enoyl, n-C14:1) + ATP → ADP + H+ + 1,2-ditetradec-7-enoyl-sn-glycerol 3-phosphate | cytosol | 2.7.1.107 | SEEE0899_RS29215 | -
diacylglycerol kinase (n-C16:0) | 1,2-Diacyl-sn-glycerol (dihexadecanoyl, n-C16:0) + ATP → ADP + H+ + 1,2-dihexadecanoyl-sn-glycerol 3-phosphate | cytosol | 2.7.1.107 | SEEE0899_RS29215 | -
diacylglycerol kinase (n-C16:1) | 1,2-Diacyl-sn-glycerol (dihexadec-9-enoyl, n-C16:1) + ATP → ADP + H+ + 1,2-dihexadec-9-enoyl-sn-glycerol 3-phosphate | cytosol | 2.7.1.107 | SEEE0899_RS29215 | -
diacylglycerol kinase (n-C18:0) | 1,2-Diacyl-sn-glycerol (dioctadecanoyl, n-C18:0) + ATP → ADP + H+ + 1,2-dioctadecanoyl-sn-glycerol 3-phosphate | cytosol | 2.7.1.107 | SEEE0899_RS29215 | -
diacylglycerol kinase (n-C18:1) | 1,2-Diacyl-sn-glycerol (dioctadec-11-enoyl, n-C18:1) + ATP → ADP + H+ + 1,2-dioctadec-11-enoyl-sn-glycerol 3-phosphate | cytosol | 2.7.1.107 | SEEE0899_RS29215 | -
Glycerophosphodiester Phosphodiesterase (Glycerophosphocholine) | sn-Glycero-3-phosphocholine + H2O → Choline + Glycerol 3-phosphate + H+ | cytosol | 3.1.4.2, 3.1.4.46 | SEEE0899_RS38880 or SEEE0899_RS38200 | -
anteisoheptadecanoyl-Diacylglycerol kinase | 1,2-Dianteisoheptadecanoyl-sn-glycerol + ATP → ADP + H+ + 1,2-dianteisoheptadecanoyl-sn-glycerol 3-phosphate (14-methyl-hexadecanoyl, anteiso-C17) | cytosol | 2.7.1.107 | SEEE0899_RS29215 | -
anteisopentadecanoyl-Diacylglycerol kinase | 1,2-Dianteisopentadecanoyl-sn-glycerol + ATP → ADP + H+ + 1,2-dianteisopentadecanoyl-sn-glycerol 3-phosphate (12-methyl-tetradecanoyl, anteiso-C15) | cytosol | 2.7.1.107 | SEEE0899_RS29215 | -
isoheptadecanoyl-Diacylglycerol kinase | 1,2-Diisoheptadecanoyl-sn-glycerol + ATP → ADP + H+ + 1,2-diisoheptadecanoyl-sn-glycerol 3-phosphate (15-methyl-hexadecanoyl, iso-C17) | cytosol | 2.7.1.107 | SEEE0899_RS29215 | -
isohexadecanoyl-Diacylglycerol kinase | 1,2-Diisohexadecanoyl-sn-glycerol + ATP → ADP + H+ + 1,2-diisohexadecanoyl-sn-glycerol 3-phosphate (14-methyl-pentadecanoyl, iso-C16) | cytosol | 2.7.1.107 | SEEE0899_RS29215 | -
isopentadecanoyl-Diacylglycerol kinase | 1,2-Diisopentadecanoyl-sn-glycerol + ATP → ADP + H+ + 1,2-diisopentadecanoyl-sn-glycerol 3-phosphate (13-methyl-tetradecanoyl, iso-C15) | cytosol | 2.7.1.107 | SEEE0899_RS29215 | -
isotetradecanoyl-Diacylglycerol kinase | 1,2-Diisotetradecanoyl-sn-glycerol + ATP → ADP + H+ + 1,2-diisotetradecanoyl-sn-glycerol 3-phosphate (12-methyl-tridecanoyl, iso-C14) | cytosol | 2.7.1.107 | SEEE0899_RS29215 | -
Lysophospholipase L1 (2-acylglycerophosphoethanolamine, n-C12:0) | 1-Acyl-sn-glycero-3-phosphoethanolamine (n-C12:0) + H2O → laurate + sn-Glycero-3-phosphoethanolamine + H+ | cytosol | 3.1.1.5 | SEEE0899_RS24495 | -
Glycerophosphodiester phosphodiesterase (Glycerophosphoethanolamine) | sn-Glycero-3-phosphoethanolamine + H2O → Ethanolamine + Glycerol 3-phosphate + H+ | cytosol | 3.1.4.46 | SEEE0899_RS38880 or SEEE0899_RS38200 | -
Lysophospholipase L1 (2-acylglycerophosphoethanolamine, n-C14:0) | 1-Acyl-sn-glycero-3-phosphoethanolamine (n-C14:0) + H2O → sn-Glycero-3-phosphoethanolamine + H+ + tetradecanoate (n-C14:0) | cytosol | 3.1.1.5 | SEEE0899_RS24495 | -
Lysophospholipase L1 (2-acylglycerophosphoethanolamine, n-C14:1) | 1-Acyl-sn-glycero-3-phosphoethanolamine (n-C14:1) + H2O → sn-Glycero-3-phosphoethanolamine + H+ + tetradecenoate (n-C14:1) | cytosol | 3.1.1.5 | SEEE0899_RS24495 | -
Lysophospholipase L1 (2-acylglycerophosphoethanolamine, n-C16:0) | 1-Acyl-sn-glycero-3-phosphoethanolamine (n-C16:0) + H2O → sn-Glycero-3-phosphoethanolamine + H+ + Hexadecanoate (n-C16:0) | cytosol | 3.1.1.5 | SEEE0899_RS24495 | -
Lysophospholipase L1 (2-acylglycerophosphoethanolamine, n-C16:1) | 1-Acyl-sn-glycero-3-phosphoethanolamine (n-C16:1) + H2O → sn-Glycero-3-phosphoethanolamine + H+ + Hexadecenoate (n-C16:1) | cytosol | 3.1.1.5 | SEEE0899_RS24495 | -
Lysophospholipase L1 (2-acylglycerophosphoethanolamine, n-C18:0) | 1-Acyl-sn-glycero-3-phosphoethanolamine (n-C18:0) + H2O → sn-Glycero-3-phosphoethanolamine + H+ + octadecanoate (n-C18:0) | cytosol | 3.1.1.5 | SEEE0899_RS24495 | -
Lysophospholipase L1 (2-acylglycerophosphoethanolamine, n-C18:1) | 1-Acyl-sn-glycero-3-phosphoethanolamine (n-C18:1) + H2O → sn-Glycero-3-phosphoethanolamine + H+ + octadecenoate (n-C18:1) | cytosol | 3.1.1.5 | SEEE0899_RS24495 | -
Lysophospholipase L1 (2-acylglycerophosphoglycerol, n-C12:0) | 1-Acyl-sn-glycero-3-phosphoglycerol (n-C12:0) + H2O → laurate + Glycerophosphoglycerol + H+ | cytosol | 3.1.1.5 | SEEE0899_RS24495 | -
Glycerophosphodiester phosphodiesterase (Glycerophosphoglycerol) | Glycerophosphoglycerol + H2O → Glycerol 3-phosphate + Glycerol + H+ | cytosol | 3.1.4.46 | SEEE0899_RS38880 or SEEE0899_RS38200 | -
Lysophospholipase L1 (2-acylglycerophosphoglycerol, n-C14:0) | 1-Acyl-sn-glycero-3-phosphoglycerol (n-C14:0) + H2O → Glycerophosphoglycerol + H+ + tetradecanoate (n-C14:0) | cytosol | 3.1.1.5 | SEEE0899_RS24495 | -
Lysophospholipase L1 (2-acylglycerophosphoglycerol, n-C14:1) | 1-Acyl-sn-glycero-3-phosphoglycerol (n-C14:1) + H2O → Glycerophosphoglycerol + H+ + tetradecenoate (n-C14:1) | cytosol | 3.1.1.5 | SEEE0899_RS24495 | -
Lysophospholipase L1 (2-acylglycerophosphoglycerol, n-C16:0) | 1-Acyl-sn-glycero-3-phosphoglycerol (n-C16:0) + H2O → Glycerophosphoglycerol + H+ + Hexadecanoate (n-C16:0) | cytosol | 3.1.1.5 | SEEE0899_RS24495 | -
Lysophospholipase L1 (2-acylglycerophosphoglycerol, n-C16:1) | 1-Acyl-sn-glycero-3-phosphoglycerol (n-C16:1) + H2O → Glycerophosphoglycerol + H+ + Hexadecenoate (n-C16:1) | cytosol | 3.1.1.5 | SEEE0899_RS24495 | -
Lysophospholipase L1 (2-acylglycerophosphoglycerol, n-C18:0) | 1-Acyl-sn-glycero-3-phosphoglycerol (n-C18:0) + H2O → Glycerophosphoglycerol + H+ + octadecanoate (n-C18:0) | cytosol | 3.1.1.5 | SEEE0899_RS24495 | -
Lysophospholipase L1 (2-acylglycerophosphoglycerol, n-C18:1) | 1-Acyl-sn-glycero-3-phosphoglycerol (n-C18:1) + H2O → Glycerophosphoglycerol + H+ + octadecenoate (n-C18:1) | cytosol | 3.1.1.5 | SEEE0899_RS24495 | -
Lysophospholipase L2 (2-acylglycerophosphotidate, n-C12:0) | 2-dodecanoyl-sn-glycerol 3-phosphate + H2O → laurate + Glycerol 3-phosphate + 2 H+ | cytosol | 3.1.1.5 | SEEE0899_RS24495 | -
Lysophospholipase L2 (2-acylglycerophosphotidate, n-C14:0) | 2-tetradecanoyl-sn-glycerol 3-phosphate + H2O → Glycerol 3-phosphate + 2 H+ + tetradecanoate (n-C14:0) | cytosol | 3.1.1.5 | SEEE0899_RS24495 | -
Lysophospholipase L2 (2-acylglycerophosphotidate, n-C14:1) | 2-tetradec-7-enoyl-sn-glycerol 3-phosphate + H2O → Glycerol 3-phosphate + 2 H+ + tetradecenoate (n-C14:1) | cytosol | 3.1.1.5 | SEEE0899_RS24495 | -
Lysophospholipase L2 (2-acylglycerophosphotidate, n-C16:0) | 2-hexadecanoyl-sn-glycerol 3-phosphate + H2O → Glycerol 3-phosphate + 2 H+ + Hexadecanoate (n-C16:0) | cytosol | 3.1.1.5 | SEEE0899_RS24495 | -
Lysophospholipase L2 (2-acylglycerophosphotidate, n-C16:1) | 2-hexadec-9-enoyl-sn-glycerol 3-phosphate + H2O → Glycerol 3-phosphate + 2 H+ + Hexadecenoate (n-C16:1) | cytosol | 3.1.1.5 | SEEE0899_RS24495 | -
Lysophospholipase L2 (2-acylglycerophosphotidate, n-C18:0) | 2-octadecanoyl-sn-glycerol 3-phosphate + H2O → Glycerol 3-phosphate + 2 H+ + octadecanoate (n-C18:0) | cytosol | 3.1.1.5 | SEEE0899_RS24495 | -
Lysophospholipase L2 (2-acylglycerophosphotidate, n-C18:1) | 2-octadec-11-enoyl-sn-glycerol 3-phosphate + H2O → Glycerol 3-phosphate + 2 H+ + octadecenoate (n-C18:1) | cytosol | 3.1.1.5 | SEEE0899_RS24495 | -
Lysophospholipase L2 (2-acylglycerophosphoethanolamine, n-C12:0) | 2-Acyl-sn-glycero-3-phosphoethanolamine (n-C12:0) + H2O → laurate + sn-Glycero-3-phosphoethanolamine + H+ | cytosol | 3.1.1.5 | SEEE0899_RS24495 | -
Lysophospholipase L2 (2-acylglycerophosphoethanolamine, n-C14:0) | 2-Acyl-sn-glycero-3-phosphoethanolamine (n-C14:0) + H2O → sn-Glycero-3-phosphoethanolamine + H+ + tetradecanoate (n-C14:0) | cytosol | 3.1.1.5 | SEEE0899_RS24495 | -
Lysophospholipase L2 (2-acylglycerophosphoethanolamine, n-C14:1) | 2-Acyl-sn-glycero-3-phosphoethanolamine (n-C14:1) + H2O → sn-Glycero-3-phosphoethanolamine + H+ + tetradecenoate (n-C14:1) | cytosol | 3.1.1.5 | SEEE0899_RS24495 | -
Lysophospholipase L2 (2-acylglycerophosphoethanolamine, n-C16:0) | 2-Acyl-sn-glycero-3-phosphoethanolamine (n-C16:0) + H2O → sn-Glycero-3-phosphoethanolamine + H+ + Hexadecanoate (n-C16:0) | cytosol | 3.1.1.5 | SEEE0899_RS24495 | -
Lysophospholipase L2 (2-acylglycerophosphoethanolamine, n-C16:1) | 2-Acyl-sn-glycero-3-phosphoethanolamine (n-C16:1) + H2O → sn-Glycero-3-phosphoethanolamine + H+ + Hexadecenoate (n-C16:1) | cytosol | 3.1.1.5 | SEEE0899_RS24495 | -
Lysophospholipase L2 (2-acylglycerophosphoethanolamine, n-C18:0) | 2-Acyl-sn-glycero-3-phosphoethanolamine (n-C18:0) + H2O → sn-Glycero-3-phosphoethanolamine + H+ + octadecanoate (n-C18:0) | cytosol | 3.1.1.5 | SEEE0899_RS24495 | -
Lysophospholipase L2 (2-acylglycerophosphoethanolamine, n-C18:1) | 2-Acyl-sn-glycero-3-phosphoethanolamine (n-C18:1) + H2O → sn-Glycero-3-phosphoethanolamine + H+ + octadecenoate (n-C18:1) | cytosol | 3.1.1.5 | SEEE0899_RS24495 | -
Lysophospholipase L2 (2-acylglycerophosphoglycerol, n-C12:0) | 2-Acyl-sn-glycero-3-phosphoglycerol (n-C12:0) + H2O → laurate + Glycerophosphoglycerol + H+ | cytosol | 3.1.1.5 | SEEE0899_RS24495 | -
Lysophospholipase L2 (2-acylglycerophosphoglycerol, n-C14:0) | 2-Acyl-sn-glycero-3-phosphoglycerol (n-C14:0) + H2O → Glycerophosphoglycerol + H+ + tetradecanoate (n-C14:0) | cytosol | 3.1.1.5 | SEEE0899_RS24495 | -
Lysophospholipase L2 (2-acylglycerophosphoglycerol, n-C14:1) | 2-Acyl-sn-glycero-3-phosphoglycerol (n-C14:1) + H2O → Glycerophosphoglycerol + H+ + tetradecenoate (n-C14:1) | cytosol | 3.1.1.5 | SEEE0899_RS24495 | -
Lysophospholipase L2 (2-acylglycerophosphoglycerol, n-C16:0) | 2-Acyl-sn-glycero-3-phosphoglycerol (n-C16:0) + H2O → Glycerophosphoglycerol + H+ + Hexadecanoate (n-C16:0) | cytosol | 3.1.1.5 | SEEE0899_RS24495 | -
Lysophospholipase L2 (2-acylglycerophosphoglycerol, n-C16:1) | 2-Acyl-sn-glycero-3-phosphoglycerol (n-C16:1) + H2O → Glycerophosphoglycerol + H+ + Hexadecenoate (n-C16:1) | cytosol | 3.1.1.5 | SEEE0899_RS24495 | -
Lysophospholipase L2 (2-acylglycerophosphoglycerol, n-C18:0) | 2-Acyl-sn-glycero-3-phosphoglycerol (n-C18:0) + H2O → Glycerophosphoglycerol + H+ + octadecanoate (n-C18:0) | cytosol | 3.1.1.5 | SEEE0899_RS24495 | -
Lysophospholipase L2 (2-acylglycerophosphoglycerol, n-C18:1) | 2-Acyl-sn-glycero-3-phosphoglycerol (n-C18:1) + H2O → Glycerophosphoglycerol + H+ + octadecenoate (n-C18:1) | cytosol | 3.1.1.5 | SEEE0899_RS24495 | -